Organism: Rattus norvegicus
Category: Metabolic
Propagated by homology from PW017770

Summary:
A triglyceride (TG, triacylglycerol, TAG, or triacylglyceride) is an ester derived from glycerol and three fatty acids. Triglycerides are the main constituents of body fat in humans and other animals, as well as vegetable fat. They are also present in the blood to enable the bidirectional transference of adipose fat and blood glucose from the liver, and are a major component of human skin oils (Wikipedia). De novo biosynthesis of triglycerides is also known as the phosphatidic acid pathway, and it is mainly associated with the liver and adipose tissue. All membrane-localized enzymes are coloured dark green in the image. First, dihydroxyacetone phosphate (or glycerone phosphate) from glycolysis is used by the cytosolic enzyme glycerol-3-phosphate dehydrogenase [NAD(+)] to synthesize sn-glycerol 3-phosphate. Second, the mitochondrial outer membrane enzyme glycerol-3-phosphate acyltransferase esterifies an acyl-group to the sn-1 position of sn-glycerol 3-phosphate to form 1-acyl-sn-glycerol 3-phosphate (lysophosphatidic acid or LPA). The next three steps are localized to the endoplasmic reticulum membrane. The enzyme 1-acyl-sn-glycerol-3-phosphate acyltransferase converts LPA into phosphatidic acid (1,2-diacyl-sn-glycerol 3-phosphate) by esterifying an acyl-group to the sn-2 position of the glycerol backbone. Next, magnesium-dependent phosphatidate phosphatase catalyzes the conversion of phosphatidic acid into diacylglycerol. Last, the enzyme diacylglycerol O-acyltransferase synthesizes triacylglycerol from diacylglycerol and a fatty acyl-CoA.

Reactions:
1. NADH + Dihydroxyacetone phosphate + Hydrogen Ion => NAD + Glycerol 3-phosphate; catalysed by Glycerol-3-phosphate dehydrogenase [NAD(+)], cytoplasmic (Gpd1l)
2. Tetradecanoyl-CoA + Glycerol 3-phosphate => Coenzyme A + LPA(14:0/0:0); catalysed by Glycerol-3-phosphate acyltransferase 2, mitochondrial (Gpat2)
3. Transport: LPA(14:0/0:0) [Mitochondrial Outer Membrane] => LPA(14:0/0:0) [Endoplasmic Reticulum Membrane]
4. Clupanodonoyl-CoA + LPA(14:0/0:0) => Coenzyme A + PA(14:0/22:5(7Z,10Z,13Z,16Z,19Z)); catalysed by 1-acylglycerol-3-phosphate O-acyltransferase 1
5. Water + PA(14:0/22:5(7Z,10Z,13Z,16Z,19Z)) => DG(14:0/22:5(7Z,10Z,13Z,16Z,19Z)/0:0) + Phosphate; catalysed by Lipin 2
6. Docosahexaenoyl-CoA + DG(14:0/22:5(7Z,10Z,13Z,16Z,19Z)/0:0) => Coenzyme A + TG(14:0/22:5(7Z,10Z,13Z,16Z,19Z)/22:6(4Z,7Z,10Z,13Z,16Z,19Z)); catalysed by Diacylglycerol O-acyltransferase (Dgat1)

Linked pathways:
Glycolysis via Dihydroxyacetone phosphate

Proteins:
Glycerol-3-phosphate dehydrogenase [NAD(+)] (Gpd1l, D3ZAP9); Glycerol-3-phosphate acyltransferase 2, mitochondrial (Gpat2, D3ZI76); 1-acylglycerol-3-phosphate O-acyltransferase 1; Lipin 2; Diacylglycerol O-acyltransferase 1 (Dgat1, Q9ERM3)

Metabolites:
Clupanodonoyl-CoA; Coenzyme A; DG(14:0/22:5(7Z,10Z,13Z,16Z,19Z)/0:0); Dihydroxyacetone phosphate; Docosahexaenoyl-CoA; Glycerol 3-phosphate; Hydrogen Ion; LPA(14:0/0:0); NAD; NADH; PA(14:0/22:5(7Z,10Z,13Z,16Z,19Z)); Phosphate; TG(14:0/22:5(7Z,10Z,13Z,16Z,19Z)/22:6(4Z,7Z,10Z,13Z,16Z,19Z)); Tetradecanoyl-CoA; Water

Pathway: De Novo Triacylglycerol Biosynthesis TG(14:0/22:5(7Z,10Z,13Z,16Z,19Z)/22:6(4Z,7Z,10Z,13Z,16Z,19Z)) (SMP0088341, PW089360)